FNEB6-bin-6_model_KBase_model (celawson87/reverseEcology): Transport
Organism: an organism or community that the file does not name
61 reactions and 83 genes.
The model file names no subsystems; reactions are grouped by the subsystem or pathway that their identifiers have in BiGG, VMH, KEGG or MetaCyc, so a group may be only a fragment of its pathway.

reaction | equation | compartment | EC | gene rule | PMID
rxn05318_c0: ADNt2r | H+ [extracellular_0] + Adenosine [extracellular_0] ⇌ H+ [cytosol_0] + Adenosine [cytosol_0] | several | - | FNEB6-bin-6.genome.CDS.6759 | -
rxn05625_c0: nitrite transport in via proton symport reversible | H+ [extracellular_0] + Nitrite [extracellular_0] ⇌ H+ [cytosol_0] + Nitrite [cytosol_0] | several | - | FNEB6-bin-6.genome.CDS.7396 or FNEB6-bin-6.genome.CDS.910 | -
rxn10121_c0: Nitrate reductase (Menaquinol-8) | 2 H+ [cytosol_0] + Nitrate [cytosol_0] + Menaquinol 8 [cytosol_0] ⇌ H2O [cytosol_0] + 2 H+ [extracellular_0] + Nitrite [cytosol_0] + Menaquinone 8 [cytosol_0] | several | - | ((FNEB6-bin-6.genome.CDS.7392)) or ((FNEB6-bin-6.genome.CDS.7401)) | -
rxn10118_c0: hydrogenase (ubiquinone-8: 2 protons) | 2 H+ [cytosol_0] + H2 [cytosol_0] + Ubiquinone-8 [cytosol_0] → 2 H+ [extracellular_0] + Ubiquinol-8 [cytosol_0] | several | 1.18.99.1 | (FNEB6-bin-6.genome.CDS.7545) and (FNEB6-bin-6.genome.CDS.7549) | -
rxn10344_c0: Lead (Pb+2) ABC transporter | H2O [cytosol_0] + ATP [cytosol_0] + Pb [cytosol_0] → ADP [cytosol_0] + Phosphate [cytosol_0] + H+ [cytosol_0] + Pb [extracellular_0] | several | - | FNEB6-bin-6.genome.CDS.8871 or FNEB6-bin-6.genome.CDS.8872 or FNEB6-bin-6.genome.CDS.8763 | -
rxn05167_c0: D xylose transport via ABC system | H2O [cytosol_0] + ATP [cytosol_0] + Xylose [extracellular_0] → ADP [cytosol_0] + Phosphate [cytosol_0] + H+ [cytosol_0] + Xylose [cytosol_0] | several | - | FNEB6-bin-6.genome.CDS.6722 or FNEB6-bin-6.genome.CDS.5759 | -
rxn05671_c0: D-xylose transport in via proton symport | H+ [extracellular_0] + Xylose [extracellular_0] ⇌ H+ [cytosol_0] + Xylose [cytosol_0] | several | - | FNEB6-bin-6.genome.CDS.7894 | -
rxn09685_c0: deoxyuridine transport in via proton symport | H+ [extracellular_0] + Deoxyuridine [extracellular_0] ⇌ H+ [cytosol_0] + Deoxyuridine [cytosol_0] | several | - | FNEB6-bin-6.genome.CDS.6759 | -
rxn11268_c0: phosphate ABC transporter permease protein | PPi [cytosol_0] + H+ [cytosol_0] → PPi [extracellular_0] + H+ [extracellular_0] | several | - | FNEB6-bin-6.genome.CDS.7326 | -
rxn05516_c0: Cadmium translocating P type ATPase | H2O [cytosol_0] + ATP [cytosol_0] + Cd2+ [cytosol_0] → ADP [cytosol_0] + Phosphate [cytosol_0] + H+ [cytosol_0] + Cd2+ [extracellular_0] | several | 3.6.3.3, 3.6.3.46, 3.A.3.-.- | FNEB6-bin-6.genome.CDS.8871 or FNEB6-bin-6.genome.CDS.8872 or FNEB6-bin-6.genome.CDS.8763 | -
rxn05517_c0: cadminum transport out via antiport | H+ [extracellular_0] + K+ [extracellular_0] + Cd2+ [cytosol_0] ⇌ H+ [cytosol_0] + K+ [cytosol_0] + Cd2+ [extracellular_0] | several | - | FNEB6-bin-6.genome.CDS.6693 | -
rxn10147_c0: Cob(1)alamin transport via ABC system | H2O [cytosol_0] + ATP [cytosol_0] + Cbl [extracellular_0] → ADP [cytosol_0] + Phosphate [cytosol_0] + H+ [cytosol_0] + Cbl [cytosol_0] | several | 3.6.3.33 | (FNEB6-bin-6.genome.CDS.5919) and (FNEB6-bin-6.genome.CDS.5760) and (FNEB6-bin-6.genome.CDS.5917) | -
rxn05316_c0: INSt2r | H+ [extracellular_0] + Inosine [extracellular_0] ⇌ H+ [cytosol_0] + Inosine [cytosol_0] | several | - | FNEB6-bin-6.genome.CDS.6759 | -
rxn05319_c0: H2Ot5 | H2O [cytosol_0] → H2O [extracellular_0] | several | - | unknown gene | -
rxn05298_c0: Naglutamate symport | L-Glutamate [extracellular_0] + Na+ [extracellular_0] ⇌ L-Glutamate [cytosol_0] + Na+ [cytosol_0] | several | - | FNEB6-bin-6.genome.CDS.4970 | -
rxn05297_c0: GLUt2 | L-Glutamate [extracellular_0] + H+ [extracellular_0] ⇌ L-Glutamate [cytosol_0] + H+ [cytosol_0] | several | - | FNEB6-bin-6.genome.CDS.4970 | -
rxn10116_c0: Glucose dehydrogenase (ubiquinone-8 as acceptor) | H2O [cytosol_0] + D-Glucose [cytosol_0] + Ubiquinone-8 [extracellular_0] → H+ [cytosol_0] + GLCN [cytosol_0] + Ubiquinol-8 [extracellular_0] | several | - | FNEB6-bin-6.genome.CDS.5571 | -
rxn05571_c0: D gluconate transport via proton symport reversible | H+ [extracellular_0] + GLCN [extracellular_0] ⇌ H+ [cytosol_0] + GLCN [cytosol_0] | several | - | FNEB6-bin-6.genome.CDS.5438 or FNEB6-bin-6.genome.CDS.7168 | -
rxn05198_c0: Transport of cytidine extracellular | H+ [extracellular_0] + Cytidine [extracellular_0] ⇌ H+ [cytosol_0] + Cytidine [cytosol_0] | several | - | FNEB6-bin-6.genome.CDS.6759 | -
rxn05200_c0: Transport of thymidine extracellular | H+ [extracellular_0] + Thymidine [extracellular_0] ⇌ H+ [cytosol_0] + Thymidine [cytosol_0] | several | - | FNEB6-bin-6.genome.CDS.6759 | -
rxn05466_c0: Ammonia transport via diffusion | NH3 [extracellular_0] ⇌ NH3 [cytosol_0] | several | - | FNEB6-bin-6.genome.CDS.5664 or FNEB6-bin-6.genome.CDS.4808 | -
rxn05555_c0: iron (II) transport via ABC system | H2O [cytosol_0] + ATP [cytosol_0] + Fe2+ [extracellular_0] → ADP [cytosol_0] + Phosphate [cytosol_0] + H+ [cytosol_0] + Fe2+ [cytosol_0] | several | - | FNEB6-bin-6.genome.CDS.6397 | -
rxn10181_c0: NMN permease | Nicotinamide ribonucleotide [extracellular_0] ⇌ Nicotinamide ribonucleotide [cytosol_0] | several | - | FNEB6-bin-6.genome.CDS.6380 | -
rxn10113_c0: cytochrome oxidase bo3 (ubiquinol-8: 2.5 protons) | 0.5 O2 [cytosol_0] + 2.5 H+ [cytosol_0] + Ubiquinol-8 [cytosol_0] → H2O [cytosol_0] + 2.5 H+ [extracellular_0] + Ubiquinone-8 [cytosol_0] | several | - | FNEB6-bin-6.genome.CDS.7155 | -
rxn05317_c0: Transport of deoxyadenosine extracellular | H+ [extracellular_0] + Deoxyadenosine [extracellular_0] ⇌ H+ [cytosol_0] + Deoxyadenosine [cytosol_0] | several | - | FNEB6-bin-6.genome.CDS.6759 | -
rxn05199_c0: Uridine permease | H+ [extracellular_0] + Uridine [extracellular_0] ⇌ H+ [cytosol_0] + Uridine [cytosol_0] | several | - | FNEB6-bin-6.genome.CDS.6759 | -
rxn05205_c0: Transport of deoxycytidine extracellular | H+ [extracellular_0] + Deoxycytidine [extracellular_0] ⇌ H+ [cytosol_0] + Deoxycytidine [cytosol_0] | several | - | FNEB6-bin-6.genome.CDS.6759 | -
rxn05172_c0: ATP phosphohydrolase taurine importing | H2O [cytosol_0] + ATP [cytosol_0] + Taurine [extracellular_0] → ADP [cytosol_0] + Phosphate [cytosol_0] + H+ [cytosol_0] + Taurine [cytosol_0] | several | 3.6.3.36, 3.A.1.17.- | FNEB6-bin-6.genome.CDS.8757 | -
rxn09688_c0: deoxyguanosine transport in via proton symport | H+ [extracellular_0] + Deoxyguanosine [extracellular_0] ⇌ H+ [cytosol_0] + Deoxyguanosine [cytosol_0] | several | - | FNEB6-bin-6.genome.CDS.6759 | -
rxn05574_c0: D glucuronate transport via proton symport reversible | H+ [extracellular_0] + Glucuronate [extracellular_0] ⇌ H+ [cytosol_0] + Glucuronate [cytosol_0] | several | 2.A.1.14.- | FNEB6-bin-6.genome.CDS.8012 | -
rxn10122_c0: NADH dehydrogenase (ubiquinone-8 & 3.5 protons) | NADH [cytosol_0] + 4.5 H+ [cytosol_0] + Ubiquinone-8 [cytosol_0] ⇌ NAD [cytosol_0] + 3.5 H+ [extracellular_0] + Ubiquinol-8 [cytosol_0] | several | 1.6.5.3 | (FNEB6-bin-6.genome.CDS.8847 or FNEB6-bin-6.genome.CDS.8833 or FNEB6-bin-6.genome.CDS.7955) and (FNEB6-bin-6.genome.CDS.7965 or FNEB6-bin-6.genome.CDS.8827 or FNEB6-bin-6.genome.CDS.7553 or FNEB6-bin-6.genome.CDS.8839) and (FNEB6-bin-6.genome.CDS.8841 or FNEB6-bin-6.genome.CDS.7963 or FNEB6-bin-6.genome.CDS.8829) and (FNEB6-bin-6.genome.CDS.4522 or FNEB6-bin-6.genome.CDS.7954 or FNEB6-bin-6.genome.CDS.8848) and (FNEB6-bin-6.genome.CDS.8844 or FNEB6-bin-6.genome.CDS.7960) and (FNEB6-bin-6.genome.CDS.8838 or FNEB6-bin-6.genome.CDS.8826 or FNEB6-bin-6.genome.CDS.7966) and (FNEB6-bin-6.genome.CDS.7962 or FNEB6-bin-6.genome.CDS.8842) and (FNEB6-bin-6.genome.CDS.8843 or FNEB6-bin-6.genome.CDS.7961 or FNEB6-bin-6.genome.CDS.8831) and (FNEB6-bin-6.genome.CDS.7953 or FNEB6-bin-6.genome.CDS.8849 or FNEB6-bin-6.genome.CDS.8835) and (FNEB6-bin-6.genome.CDS.7957 or FNEB6-bin-6.genome.CDS.8846) and (FNEB6-bin-6.genome.CDS.7964 or FNEB6-bin-6.genome.CDS.8840 or FNEB6-bin-6.genome.CDS.8828) and (FNEB6-bin-6.genome.CDS.7958 or FNEB6-bin-6.genome.CDS.8845) and (FNEB6-bin-6.genome.CDS.8825 or FNEB6-bin-6.genome.CDS.8837 or FNEB6-bin-6.genome.CDS.7967) and (FNEB6-bin-6.genome.CDS.8832 or FNEB6-bin-6.genome.CDS.8847 or FNEB6-bin-6.genome.CDS.7956) | -
rxn09687_c0: deoxyinosine transport in via proton symport | H+ [extracellular_0] + Deoxyinosine [extracellular_0] ⇌ H+ [cytosol_0] + Deoxyinosine [cytosol_0] | several | - | FNEB6-bin-6.genome.CDS.6759 | -
rxn05515_c0: ATP phosphohydrolase vitamin B12 importing | H2O [cytosol_0] + ATP [cytosol_0] + Vitamin B12r [extracellular_0] → ADP [cytosol_0] + Phosphate [cytosol_0] + H+ [cytosol_0] + Vitamin B12r [cytosol_0] | several | 3.6.3.33 | (FNEB6-bin-6.genome.CDS.5917) and (FNEB6-bin-6.genome.CDS.5760) | -
rxn05673_c0: D galacturonate transport via proton symport reversible | H+ [extracellular_0] + D-Galacturonate [extracellular_0] ⇌ H+ [cytosol_0] + D-Galacturonate [cytosol_0] | several | 2.A.1.14.- | FNEB6-bin-6.genome.CDS.8012 | -
rxn10168_c0: K importing ATPase | H2O [cytosol_0] + ATP [cytosol_0] + K+ [extracellular_0] → ADP [cytosol_0] + Phosphate [cytosol_0] + H+ [cytosol_0] + K+ [cytosol_0] | several | 3.6.3.10, 3.6.3.12, 7.2.2.d | ((FNEB6-bin-6.genome.CDS.5208)) or ((FNEB6-bin-6.genome.CDS.5209)) or ((FNEB6-bin-6.genome.CDS.5207)) | -
rxn05312_c0: Inorganic phosphate transporter | Phosphate [cytosol_0] + H+ [cytosol_0] → Phosphate [extracellular_0] + H+ [extracellular_0] | several | 2.A.20.-.- | FNEB6-bin-6.genome.CDS.7326 | -
rxn05315_c0: ZN2t4 | Zn2+ [cytosol_0] + H+ [extracellular_0] + K+ [extracellular_0] ⇌ Zn2+ [extracellular_0] + H+ [cytosol_0] + K+ [cytosol_0] | several | - | FNEB6-bin-6.genome.CDS.6693 | -
rxn05195_c0: ATP phosphohydrolase ferric ion transporting | H2O [cytosol_0] + ATP [cytosol_0] + fe3 [extracellular_0] → ADP [cytosol_0] + Phosphate [cytosol_0] + H+ [cytosol_0] + fe3 [cytosol_0] | several | 3.6.3.30, 7.2.2.e | unknown gene | -
rxn05209_c0: Proton sodium antiport | H+ [cytosol_0] + Na+ [extracellular_0] ⇌ H+ [extracellular_0] + Na+ [cytosol_0] | several | - | ((FNEB6-bin-6.genome.CDS.7864)) or ((FNEB6-bin-6.genome.CDS.6898)) or ((FNEB6-bin-6.genome.CDS.6898)) | -
rxn05618_c0: manganese transport in via proton symport | Mn2+ [extracellular_0] + H+ [extracellular_0] → Mn2+ [cytosol_0] + H+ [cytosol_0] | several | 2.A.55.-.- | FNEB6-bin-6.genome.CDS.5415 or FNEB6-bin-6.genome.CDS.7343 | -
rxn10474_c0: cobalt transport in/out via permease (no H+) | Co2+ [cytosol_0] ⇌ Co2+ [extracellular_0] | several | - | FNEB6-bin-6.genome.CDS.5038 | -
rxn05204_c0: Guanosine ion-coupled transport | H+ [extracellular_0] + Guanosine [extracellular_0] ⇌ H+ [cytosol_0] + Guanosine [cytosol_0] | several | - | FNEB6-bin-6.genome.CDS.6759 | -
rxn10473_c0: chlorideion transport out via diffusion | Cl- [cytosol_0] ⇌ Cl- [extracellular_0] | several | - | FNEB6-bin-6.genome.CDS.8216 | -
rxn10343_c0: Mercury (Hg+2) ABC transporter | H2O [cytosol_0] + ATP [cytosol_0] + Hg2+ [cytosol_0] → ADP [cytosol_0] + Phosphate [cytosol_0] + H+ [cytosol_0] + Hg2+ [extracellular_0] | several | - | FNEB6-bin-6.genome.CDS.8871 or FNEB6-bin-6.genome.CDS.8763 or FNEB6-bin-6.genome.CDS.8872 | -
rxn05171_c0: nitrate transporting ATPase | H2O [cytosol_0] + ATP [cytosol_0] + Nitrate [extracellular_0] → ADP [cytosol_0] + Phosphate [cytosol_0] + H+ [cytosol_0] + Nitrate [cytosol_0] | several | 3.6.3.26, 7.3.2.e | FNEB6-bin-6.genome.CDS.8757 | -
rxn10120_c0: Nitrate reductase (Ubiquinol-8) | 2 H+ [cytosol_0] + Nitrate [cytosol_0] + Ubiquinol-8 [cytosol_0] → H2O [cytosol_0] + 2 H+ [extracellular_0] + Nitrite [cytosol_0] + Ubiquinone-8 [cytosol_0] | several | 1.7.99.4 | FNEB6-bin-6.genome.CDS.7401 | -
rxn05627_c0: nitrate transport in via proton symport | H+ [extracellular_0] + Nitrate [extracellular_0] ⇌ H+ [cytosol_0] + Nitrate [cytosol_0] | several | - | FNEB6-bin-6.genome.CDS.910 or FNEB6-bin-6.genome.CDS.7396 | -
rxn05551_c0: ethanolamine transport in/out via proton symport | H+ [extracellular_0] + Aminoethanol [extracellular_0] ⇌ H+ [cytosol_0] + Aminoethanol [cytosol_0] | several | 2.A.3.5.- | FNEB6-bin-6.genome.CDS.5242 | -
rxn05313_c0: phosphate transport inout via three Na symporter | Phosphate [extracellular_0] + 3 Na+ [extracellular_0] ⇌ Phosphate [cytosol_0] + 3 Na+ [cytosol_0] | several | 2.A.58.-.- | FNEB6-bin-6.genome.CDS.6475 | -
rxn10806_c0: cytochrome oxidase bd (menaquinol-8: 2 protons) | 0.5 O2 [cytosol_0] + 2 H+ [cytosol_0] + Menaquinol 8 [cytosol_0] → H2O [cytosol_0] + 2 H+ [extracellular_0] + Menaquinone 8 [cytosol_0] | several | - | FNEB6-bin-6.genome.CDS.7155 | -
rxn05651_c0: sulfate transport in via proton symport | Sulfate [extracellular_0] + H+ [extracellular_0] ⇌ Sulfate [cytosol_0] + H+ [cytosol_0] | several | 2.A.53.-.- | FNEB6-bin-6.genome.CDS.6312 | -
rxn10043_c0: cytochrome-c oxidase (H+/e- = 2) | 0.5 O2 [cytosol_0] + 6 H+ [cytosol_0] + 2 Cytochrome c2+ [cytosol_0] ⇌ H2O [cytosol_0] + 4 H+ [extracellular_0] + 2 Cytochrome c3+ [cytosol_0] | several | 1.9.3.1 | FNEB6-bin-6.genome.CDS.7093 | -
rxn05468_c0: O2 transport via diffusion | O2 [extracellular_0] ⇌ O2 [cytosol_0] | several | - | unknown gene | -
rxn05187_c0: Vitamin ABC transport | H2O [cytosol_0] + ATP [cytosol_0] + Vitamin B12 [extracellular_0] → ADP [cytosol_0] + Phosphate [cytosol_0] + H+ [cytosol_0] + Vitamin B12 [cytosol_0] | several | - | (FNEB6-bin-6.genome.CDS.5917) and (FNEB6-bin-6.genome.CDS.5760) | -
rxn05206_c0: Potassium uptake | K+ [extracellular_0] ⇌ K+ [cytosol_0] | several | 1.A.1.-.- | FNEB6-bin-6.genome.CDS.5039 | -
rxn05646_c0: L-rhamnose transport via proton symport | H+ [extracellular_0] + L-Rhamnose [extracellular_0] ⇌ H+ [cytosol_0] + L-Rhamnose [cytosol_0] | several | - | FNEB6-bin-6.genome.CDS.6713 | -
rxn05467_c0: CO2 transporter via diffusion | CO2 [extracellular_0] ⇌ CO2 [cytosol_0] | several | - | unknown gene | -
rxn10481_c0: Copper transport via ABC system | H2O [cytosol_0] + ATP [cytosol_0] + Cu2+ [extracellular_0] → ADP [cytosol_0] + Phosphate [cytosol_0] + Cu2+ [cytosol_0] + H+ [cytosol_0] | several | - | FNEB6-bin-6.genome.CDS.7364 or FNEB6-bin-6.genome.CDS.8763 or FNEB6-bin-6.genome.CDS.8872 or FNEB6-bin-6.genome.CDS.8871 | -
rxn05528_c0: Copper transporting ATPase | H2O [cytosol_0] + ATP [cytosol_0] + Cu2+ [cytosol_0] → ADP [cytosol_0] + Phosphate [cytosol_0] + Cu2+ [extracellular_0] + H+ [cytosol_0] | several | 3.6.3.-, 3.6.3.4, 3.A.3.-.- | FNEB6-bin-6.genome.CDS.7364 or FNEB6-bin-6.genome.CDS.8763 or FNEB6-bin-6.genome.CDS.8872 or FNEB6-bin-6.genome.CDS.8871 | -
rxn10571_c0: Mg2 importing ATPase | H2O [cytosol_0] + ATP [cytosol_0] + Mg [extracellular_0] → ADP [cytosol_0] + Phosphate [cytosol_0] + H+ [cytosol_0] + Mg [cytosol_0] | several | 3.6.3.2, 7.2.2.m | unknown gene | -
rxn05616_c0: magnesium transport in/out via permease (no H+) | Mg [cytosol_0] ⇌ Mg [extracellular_0] | several | 1.A.35.-.- | FNEB6-bin-6.genome.CDS.5038 | -

Genes: FNEB6-bin-6.genome.CDS.6759, FNEB6-bin-6.genome.CDS.7396, FNEB6-bin-6.genome.CDS.910, FNEB6-bin-6.genome.CDS.7545, FNEB6-bin-6.genome.CDS.7549, FNEB6-bin-6.genome.CDS.8871, FNEB6-bin-6.genome.CDS.8872, FNEB6-bin-6.genome.CDS.8763, FNEB6-bin-6.genome.CDS.6722, FNEB6-bin-6.genome.CDS.5759, FNEB6-bin-6.genome.CDS.7326, FNEB6-bin-6.genome.CDS.5919, FNEB6-bin-6.genome.CDS.5760, FNEB6-bin-6.genome.CDS.5917, FNEB6-bin-6.genome.CDS.4970, FNEB6-bin-6.genome.CDS.5571, FNEB6-bin-6.genome.CDS.7364, FNEB6-bin-6.genome.CDS.5438, FNEB6-bin-6.genome.CDS.7168, FNEB6-bin-6.genome.CDS.5664, FNEB6-bin-6.genome.CDS.4808, FNEB6-bin-6.genome.CDS.6397, FNEB6-bin-6.genome.CDS.6380, FNEB6-bin-6.genome.CDS.7155, FNEB6-bin-6.genome.CDS.8757, FNEB6-bin-6.genome.CDS.7894, FNEB6-bin-6.genome.CDS.8012, FNEB6-bin-6.genome.CDS.8847, FNEB6-bin-6.genome.CDS.8833, FNEB6-bin-6.genome.CDS.7955, FNEB6-bin-6.genome.CDS.7965, FNEB6-bin-6.genome.CDS.8827, FNEB6-bin-6.genome.CDS.7553, FNEB6-bin-6.genome.CDS.8839, FNEB6-bin-6.genome.CDS.8841, FNEB6-bin-6.genome.CDS.7963, FNEB6-bin-6.genome.CDS.8829, FNEB6-bin-6.genome.CDS.4522, FNEB6-bin-6.genome.CDS.7954, FNEB6-bin-6.genome.CDS.8848, FNEB6-bin-6.genome.CDS.8844, FNEB6-bin-6.genome.CDS.7960, FNEB6-bin-6.genome.CDS.8838, FNEB6-bin-6.genome.CDS.8826, FNEB6-bin-6.genome.CDS.7966, FNEB6-bin-6.genome.CDS.7962, FNEB6-bin-6.genome.CDS.8842, FNEB6-bin-6.genome.CDS.8843, FNEB6-bin-6.genome.CDS.7961, FNEB6-bin-6.genome.CDS.8831, FNEB6-bin-6.genome.CDS.7953, FNEB6-bin-6.genome.CDS.8849, FNEB6-bin-6.genome.CDS.8835, FNEB6-bin-6.genome.CDS.7957, FNEB6-bin-6.genome.CDS.8846, FNEB6-bin-6.genome.CDS.7964, FNEB6-bin-6.genome.CDS.8840, FNEB6-bin-6.genome.CDS.8828, FNEB6-bin-6.genome.CDS.7958, FNEB6-bin-6.genome.CDS.8845, FNEB6-bin-6.genome.CDS.8825, FNEB6-bin-6.genome.CDS.8837, FNEB6-bin-6.genome.CDS.7967, FNEB6-bin-6.genome.CDS.8832, FNEB6-bin-6.genome.CDS.7956, FNEB6-bin-6.genome.CDS.5208, FNEB6-bin-6.genome.CDS.5209, FNEB6-bin-6.genome.CDS.5207, FNEB6-bin-6.genome.CDS.6693, FNEB6-bin-6.genome.CDS.7864, FNEB6-bin-6.genome.CDS.6898, FNEB6-bin-6.genome.CDS.7392, FNEB6-bin-6.genome.CDS.7401, FNEB6-bin-6.genome.CDS.5415, FNEB6-bin-6.genome.CDS.7343, FNEB6-bin-6.genome.CDS.5038, FNEB6-bin-6.genome.CDS.8216, FNEB6-bin-6.genome.CDS.5242, FNEB6-bin-6.genome.CDS.6475, FNEB6-bin-6.genome.CDS.6312, FNEB6-bin-6.genome.CDS.7093, FNEB6-bin-6.genome.CDS.5039, FNEB6-bin-6.genome.CDS.6713